One subsystem of eco_living2 (igem2016-uoft-drylab/gol_FBA), a genome-scale metabolic model of Escherichia coli str. K-12 substr. MG1655: 15 reactions and 10 genes.

reaction | equation | compartment | EC | gene rule | PMID
murein polymerizing transglycosylase | 2 Undecaprenyl-diphospho-N-acetylmuramoyl-(N-acetylglucosamine)-L-ala-D-glu-meso-2,6-diaminopimeloyl-D-ala-D-ala [cytoplasm] => 2 H+ [cytoplasm] + 2 Undecaprenyl diphosphate [cytoplasm] + two linked disacharide pentapeptide murein units (uncrosslinked, middle of chain) [periplasm] | several | - | (mrcA [b3396] and murJ [b1069]) or (mrcB [b0149] and murJ [b1069]) or (murJ [b1069] and pbpC [b2519]) | -
murein crosslinking transpeptidase 1A:(A2pm->D-ala) (periplasm) | two linked disacharide pentapeptide murein units (uncrosslinked, middle of chain) => D-Alanine + two disacharide linked murein units, pentapeptide crosslinked tetrapeptide (A2pm->D-ala) (middle of chain) | periplasm | - | ftsI [b0084] or mrdA [b0635] or mrcB [b0149] or mrcA [b3396] | -
murein D,D-carboxypeptidase (murein5px4p) (periplasm) | two disacharide linked murein units, pentapeptide crosslinked tetrapeptide (A2pm->D-ala) (middle of chain) + H2O => two disacharide linked murein units, tetrapeptide corsslinked tetrapeptide (A2pm->D-ala) (middle of chain) + D-Alanine | periplasm | 3.4.16.4 | dacA [b0632] or dacB [b3182] or dacC [b0839] or dacD [b2010] | -
murein L,D-carboxypeptidase (murein5px4p) (periplasm) | H2O + two disacharide linked murein units, pentapeptide crosslinked tetrapeptide (A2pm->D-ala) (middle of chain) => D-Alanyl-D-alanine + two disacharide linked murein units, tripeptide crosslinked tetrapeptide (A2pm->D-ala) (middle of chain) | periplasm | 3.4.17.13 | - | -
murein crosslinking transpeptidase 1B:(A2pm->A2pm) (periplasm) | two linked disacharide pentapeptide murein units (uncrosslinked, middle of chain) => two disacharide linked murein units, pentapeptide corsslinked tripeptide (A2pm->A2pm) (middle of chain) + D-Alanyl-D-alanine | periplasm | - | mrcB [b0149] or mrcA [b3396] | -
murein L,D-carboxypeptidase (murein5px3p) (periplasm) | H2O + two disacharide linked murein units, pentapeptide corsslinked tripeptide (A2pm->A2pm) (middle of chain) => two disacharide linked murein units, tripeptide crosslinked tripeptide (A2pm->A2pm) (middle of chain) + D-Alanyl-D-alanine | periplasm | 3.4.17.13 | - | -
murein D,D-carboxypeptidase (murein5p5p) (periplasm) | H2O + two linked disacharide pentapeptide murein units (uncrosslinked, middle of chain) => D-Alanine + two linked disacharide pentapeptide and tetrapeptide murein units (uncrosslinked, middle of chain) | periplasm | 3.4.16.4 | dacA [b0632] or dacB [b3182] or dacC [b0839] or dacD [b2010] | -
murein D,D-carboxypeptidase (murein5p4p) (periplasm) | two linked disacharide pentapeptide and tetrapeptide murein units (uncrosslinked, middle of chain) + H2O => two linked disacharide tetrapeptide murein units (uncrosslinked, middle of chain) + D-Alanine | periplasm | 3.4.16.4 | dacA [b0632] or dacB [b3182] or dacC [b0839] or dacD [b2010] | -
murein L,D-carboxypeptidase (murein4p4p) (periplasm) | H2O + two linked disacharide tetrapeptide murein units (uncrosslinked, middle of chain) => two linked disacharide tetrapeptide and tripeptide murein units (uncrosslinked, middle of chain) + D-Alanine | periplasm | 3.4.17.13 | - | -
murein L,D-carboxypeptidase (murein4p3p) (periplasm) | two linked disacharide tetrapeptide and tripeptide murein units (uncrosslinked, middle of chain) + H2O => two linked disacharide tripeptide murein units (uncrosslinked, middle of chain) + D-Alanine | periplasm | 3.4.17.13 | - | -
murein L,D-carboxypeptidase (murein5p5p) (periplasm) | H2O + two linked disacharide pentapeptide murein units (uncrosslinked, middle of chain) => two linked disacharide pentapeptide and tripeptide murein units (uncrosslinked, middle of chain) + D-Alanyl-D-alanine | periplasm | 3.4.17.13 | - | -
murein D,D-carboxypeptidase (murein5p3p) (periplasm) | H2O + two linked disacharide pentapeptide and tripeptide murein units (uncrosslinked, middle of chain) => two linked disacharide tetrapeptide and tripeptide murein units (uncrosslinked, middle of chain) + D-Alanine | periplasm | 3.4.16.4 | dacA [b0632] or dacB [b3182] or dacC [b0839] or dacD [b2010] | -
murein polymerizing transglycosylase 2 (three linked units) | Undecaprenyl-diphospho-N-acetylmuramoyl-(N-acetylglucosamine)-L-ala-D-glu-meso-2,6-diaminopimeloyl-D-ala-D-ala [cytoplasm] + two linked disacharide pentapeptide murein units (uncrosslinked, middle of chain) [periplasm] => three linked disacharide pentapeptide murein units (uncrosslinked, middle of chain) [periplasm] + H+ [cytoplasm] + Undecaprenyl diphosphate [cytoplasm] | several | - | (mrcA [b3396] and murJ [b1069]) or (mrcB [b0149] and murJ [b1069]) or (murJ [b1069] and pbpC [b2519]) | -
murein crosslinking transpeptidase 1A:(A2pm->D-ala) (periplasm) | three linked disacharide pentapeptide murein units (uncrosslinked, middle of chain) => 2 D-Alanine + three disacharide linked murein units (pentapeptide crosslinked tetrapeptide (A2pm->D-ala) tetrapeptide corsslinked tetrapeptide (A2pm->D-ala)) (middle of chain) | periplasm | - | ftsI [b0084] or mrdA [b0635] or mrcA [b3396] or mrcB [b0149] | -
murein D,D-carboxypeptidase (murein5px4px4p) (periplasm) | H2O + three disacharide linked murein units (pentapeptide crosslinked tetrapeptide (A2pm->D-ala) tetrapeptide corsslinked tetrapeptide (A2pm->D-ala)) (middle of chain) => three disacharide linked murein units (tetrapeptide crosslinked tetrapeptide (A2pm->D-ala) & tetrapeptide corsslinked tetrapeptide (A2pm->D-ala)) (middle of chain) + D-Alanine | periplasm | 3.4.16.4 | dacA [b0632] or dacB [b3182] or dacC [b0839] or dacD [b2010] | -

Subsystem: Murein Biosynthesis